Pathway: Metabolic pathways - Janibacter melonis (part 4 of 7)
KEGG pathway jme01100
Organism: Janibacter melonis (Prokaryotes > Bacteria > Actinomycetota > Janibacter)
Projected from a reference pathway through KEGG orthologs, so not all of it need apply to this organism.

## Shikimate pathway, phosphoenolpyruvate + erythrose-4P => chorismate (module M00022, partly present)
(6) Shikimate 3-phosphate <=> 5-O-(1-Carboxyvinyl)-3-phosphoshikimate. Phosphoenolpyruvate + Shikimate 3-phosphate <=> Orthophosphate + 5-O-(1-Carboxyvinyl)-3-phosphoshikimate (R03460, EC 2.5.1.19). Catalysed by 3-phosphoshikimate 1-carboxyvinyltransferase: aroA (EEW87_011005).
(7) 5-O-(1-Carboxyvinyl)-3-phosphoshikimate <=> Chorismate. 5-O-(1-Carboxyvinyl)-3-phosphoshikimate <=> Chorismate + Orthophosphate (R01714, EC 4.2.3.5). Catalysed by chorismate synthase: aroC (EEW87_006440).

## Tryptophan biosynthesis, chorismate => tryptophan (module M00023, partly present)
(1) Chorismate <=> Anthranilate. Chorismate + Ammonia <=> Anthranilate + Pyruvate + H2O (R00985, EC 4.1.3.27). Catalysed by anthranilate synthase component I: EEW87_006670. Alternatively: Chorismate + L-Glutamine <=> Anthranilate + Pyruvate + L-Glutamate (R00986, EC 4.1.3.27). Catalysed by anthranilate synthase component I: EEW87_006670.
(2) Anthranilate <=> N-(5-Phospho-D-ribosyl)anthranilate. N-(5-Phospho-D-ribosyl)anthranilate + Diphosphate <=> Anthranilate + 5-Phospho-alpha-D-ribose 1-diphosphate (R01073, EC 2.4.2.18). Catalysed by anthranilate phosphoribosyltransferase: trpD (EEW87_008580).
(3) N-(5-Phospho-D-ribosyl)anthranilate <=> 1-(2-Carboxyphenylamino)-1-deoxy-D-ribulose 5-phosphate (R03509, EC 5.3.1.24). Catalysed by phosphoribosyl isomerase A: priA.
(4) 1-(2-Carboxyphenylamino)-1-deoxy-D-ribulose 5-phosphate <=> Indoleglycerol phosphate. 1-(2-Carboxyphenylamino)-1-deoxy-D-ribulose 5-phosphate <=> Indoleglycerol phosphate + CO2 + H2O (R03508, EC 4.1.1.48). Catalysed by indole-3-glycerol phosphate synthase: trpC (EEW87_006680).
(5) Indoleglycerol phosphate <=> L-Tryptophan. L-Serine + Indoleglycerol phosphate <=> L-Tryptophan + D-Glyceraldehyde 3-phosphate + H2O (R02722, EC 4.2.1.20). Catalysed by tryptophan synthase alpha chain: EEW87_006690; tryptophan synthase beta chain: trpB (EEW87_006685).

## Formaldehyde assimilation, serine pathway (module M00346, partly present)
(1) Glycine <=> L-Serine. 5,10-Methylenetetrahydrofolate + Glycine + H2O <=> Tetrahydrofolate + L-Serine (R00945, EC 2.1.2.1). Catalysed by glycine hydroxymethyltransferase: EEW87_010610.
(2) L-Serine <=> Hydroxypyruvate. Reaction R00588. No gene is listed for this step.
(3) Hydroxypyruvate <=> D-Glycerate. Reaction R01388. No gene is listed for this step.
(4) D-Glycerate <=> 2-Phospho-D-glycerate. D-Glycerate + ATP <=> 2-Phospho-D-glycerate + ADP (R08572, EC 2.7.1.165). Catalysed by glycerate 2-kinase: EEW87_004760, EEW87_008665.
(5) 2-Phospho-D-glycerate <=> Phosphoenolpyruvate. Reaction R00658 (EEW87_003080), as in step 2 of module M00003.
(6) Phosphoenolpyruvate <=> Oxaloacetate. Reaction R00345 (EEW87_000805), as in step 3 of module M00173.
(7) Oxaloacetate <=> (S)-Malate. Reaction R00342 (EEW87_003540), as in step 10 of module M00009.
(8) (S)-Malate <=> L-Malyl-CoA. Reaction R01256. No gene is listed for this step.
(9) L-Malyl-CoA <=> Glyoxylate. Reaction R00473 (EEW87_011295), as in step 10 of module M00373.
(10) Glyoxylate <=> Glycine. Reaction R00588. No gene is listed for this step.

## De novo pyrimidine biosynthesis, glutamine (+ PRPP) => UMP (module M00051, partly present)
(1) L-Glutamine <=> Carbamoyl phosphate. 2 ATP + L-Glutamine + HCO3- + H2O <=> 2 ADP + Orthophosphate + L-Glutamate + Carbamoyl phosphate (R00575, EC 6.3.5.5). Catalysed by carbamoyl-phosphate synthase large subunit: carB (EEW87_006540); carbamoyl-phosphate synthase small subunit: carA (EEW87_006535).
(2) Carbamoyl phosphate <=> N-Carbamoyl-L-aspartate. Carbamoyl phosphate + L-Aspartate <=> Orthophosphate + N-Carbamoyl-L-aspartate (R01397, EC 2.1.3.2). Catalysed by aspartate carbamoyltransferase catalytic subunit: EEW87_006525.
(3) N-Carbamoyl-L-aspartate <=> (S)-Dihydroorotate. (S)-Dihydroorotate + H2O <=> N-Carbamoyl-L-aspartate (R01993, EC 3.5.2.3). Catalysed by dihydroorotase: EEW87_006530.
(4) (S)-Dihydroorotate <=> Orotate. (S)-Dihydroorotate + NAD+ <=> Orotate + H+ + NADH (R01869, EC 1.3.1.14). Catalysed by dihydroorotate dehydrogenase electron transfer subunit: EEW87_006545; dihydroorotate dehydrogenase (NAD+) catalytic subunit: EEW87_006550.
(5) Orotate + 5-Phospho-alpha-D-ribose 1-diphosphate <=> Orotidine 5'-phosphate. Orotidine 5'-phosphate + Diphosphate <=> Orotate + 5-Phospho-alpha-D-ribose 1-diphosphate (R01870, EC 2.4.2.10). Catalysed by orotate phosphoribosyltransferase: EEW87_001020.
(6) Orotidine 5'-phosphate <=> UMP. Orotidine 5'-phosphate <=> UMP + CO2 (R00965, EC 4.1.1.23). Catalysed by orotidine-5'-phosphate decarboxylase: pyrF (EEW87_006555).

## Pyrimidine deoxyribonucleotide biosynthesis, UDP => dTTP (module M00938, partly present)
(1) UDP <=> dUDP. Reaction R02018 (EEW87_009235), as in step 7 of module M00053.
(2) dUDP <=> dUTP. Reaction R02331 (EEW87_005215), as in step 8 of module M00053.
(3) dUTP <=> dUMP. dUTP + H2O <=> dUMP + Diphosphate (R02100, EC 3.6.1.23). Catalysed by dUTP diphosphatase: EEW87_008335.
(4) dUMP <=> dTMP. dUMP + 5,10-Methylenetetrahydrofolate <=> Dihydrofolate + dTMP (R02101, EC 2.1.1.45). Catalysed by thymidylate synthase: EEW87_005345.
(5) dTMP <=> dTDP. ATP + dTMP <=> ADP + dTDP (R02094, EC 2.7.4.9). Catalysed by dTMP kinase: tmk (EEW87_002505).
(6) dTDP <=> dTTP. ATP + dTDP <=> ADP + dTTP (R02093, EC 2.7.4.6). Catalysed by nucleoside-diphosphate kinase: EEW87_005215.

## NAD biosynthesis, tryptophan => quinolinate => NAD (module M00912, partly present)
(1) L-Tryptophan <=> L-Formylkynurenine. L-Tryptophan + Oxygen <=> L-Formylkynurenine (R00678, EC 1.13.11.11). Catalysed by tryptophan 2,3-dioxygenase: kynA (EEW87_008950).
(2) L-Formylkynurenine <=> L-Kynurenine. Reaction R01959. No gene is listed for this step.
(3) L-Kynurenine <=> 3-Hydroxy-L-kynurenine. Reaction R01960. No gene is listed for this step.
(4) 3-Hydroxy-L-kynurenine <=> 3-Hydroxyanthranilate. 3-Hydroxy-L-kynurenine + H2O <=> 3-Hydroxyanthranilate + L-Alanine (R02668, EC 3.7.1.3). Catalysed by kynureninase: kynU (EEW87_008965).
(5) 3-Hydroxyanthranilate <=> 2-Amino-3-carboxymuconate semialdehyde. Reaction R02665. No gene is listed for this step.
(6) 2-Amino-3-carboxymuconate semialdehyde <=> Quinolinate. Quinolinate + H2O <=> 2-Amino-3-carboxymuconate semialdehyde (R04293). Non-enzymatic.
(7) Quinolinate <=> Nicotinate D-ribonucleotide. Reaction R03348 (nadC), as in step 3 of module M00115.
(8) Nicotinate D-ribonucleotide <=> Deamino-NAD+. Reaction R03005 (EEW87_009330), as in step 4 of module M00115.
(9) Deamino-NAD+ <=> NAD+. Reaction R00257 (EEW87_000595), as in step 5 of module M00115.

## Methylcitrate cycle (module M00982, partly present)
(1) Oxaloacetate + Propanoyl-CoA <=> 2-Methylcitrate. Reaction R00931. No gene is listed for this step.
(2) 2-Methylcitrate <=> 2-Methyl-trans-aconitate. Reaction R11263. No gene is listed for this step.
(3) 2-Methyl-trans-aconitate <=> (Z)-But-2-ene-1,2,3-tricarboxylate (R11264, EC 5.3.3.-). Catalysed by 2-methylaconitate isomerase: EEW87_015625.
(4) (Z)-But-2-ene-1,2,3-tricarboxylate <=> (2S,3R)-3-Hydroxybutane-1,2,3-tricarboxylate. (2S,3R)-3-Hydroxybutane-1,2,3-tricarboxylate <=> (Z)-But-2-ene-1,2,3-tricarboxylate + H2O (R04425, EC 4.2.1.99). Catalysed by aconitate hydratase A / 2-methylisocitrate dehydratase: acnA.
(5) (2S,3R)-3-Hydroxybutane-1,2,3-tricarboxylate <=> Succinate. Reaction R00409. No gene is listed for this step.
(6) Succinate <=> Fumarate. Reaction R02164 (sdhA, EEW87_002940, EEW87_002930), as in step 8 of module M00009.
(7) Fumarate <=> (S)-Malate. Reaction R01082 (fumC), as in step 9 of module M00009.
(8) (S)-Malate <=> Oxaloacetate. Reaction R00342 (EEW87_003540), as in step 10 of module M00009.

## Tyrosine degradation, tyrosine => homogentisate (module M00044, partly present)
(1) L-Tyrosine <=> 3-(4-Hydroxyphenyl)pyruvate. Reaction R00734 (hisC, EEW87_006115, EEW87_000510), as in step 3 of module M00025.
(2) 3-(4-Hydroxyphenyl)pyruvate <=> Homogentisate. 3-(4-Hydroxyphenyl)pyruvate + Oxygen <=> Homogentisate + CO2 (R02521, EC 1.13.11.27). Catalysed by 4-hydroxyphenylpyruvate dioxygenase: hppD (EEW87_004495).
(3) Homogentisate <=> 4-Maleylacetoacetate. Homogentisate + Oxygen <=> 4-Maleylacetoacetate (R02519, EC 1.13.11.5). Catalysed by homogentisate 1,2-dioxygenase: EEW87_004550.
(4) 4-Maleylacetoacetate <=> 4-Fumarylacetoacetate. Reaction R03181. No gene is listed for this step.
(5) 4-Fumarylacetoacetate <=> Acetoacetate + Fumarate. Acetoacetate + Fumarate <=> 4-Fumarylacetoacetate + H2O (R01364, EC 3.7.1.2). Catalysed by fumarylacetoacetase: fahA (EEW87_004540).

## Nicotinate degradation, nicotinate => fumarate (module M00622, partly present)
(1) Nicotinate <=> 6-Hydroxynicotinate. Reaction R09473. No gene is listed for this step.
(2) 6-Hydroxynicotinate <=> 2,5-Dihydroxypyridine. Reaction R08764. No gene is listed for this step.
(3) 2,5-Dihydroxypyridine <=> N-Formylmaleamic acid. 2,5-Dihydroxypyridine + Oxygen <=> N-Formylmaleamic acid (R09125, EC 1.13.11.9). Catalysed by 2,5-dihydroxypyridine 5,6-dioxygenase: EEW87_000025.
(4) N-Formylmaleamic acid <=> Maleamate. N-Formylmaleamic acid + H2O <=> Maleamate + Formate (R09126, EC 3.5.1.106). Catalysed by N-formylmaleamate deformylase: EEW87_17245.
(5) Maleamate <=> Maleic acid. Maleic acid + Ammonia <=> Maleamate + H2O (R03540, EC 3.5.1.107). Catalysed by maleamate amidohydrolase: EEW87_17250.
(6) Maleic acid <=> Fumarate (R01087, EC 5.2.1.1). Catalysed by maleate isomerase: EEW87_000030.

## Trehalose biosynthesis, D-glucose-1P => trehalose (module M00565, partly present)
(1) D-Glucose 1-phosphate <=> ADP-glucose. ATP + D-Glucose 1-phosphate <=> Diphosphate + ADP-glucose (R00948, EC 2.7.7.27). Catalysed by glucose-1-phosphate adenylyltransferase: glgC (EEW87_007205), EEW87_16950.
(2) ADP-glucose <=> Amylose. Reaction R02421. No gene is listed for this step.
(3) Amylose <=> Starch (R02110, EC 2.4.1.18). Catalysed by 1,4-alpha-glucan branching enzyme: glgB (EEW87_010435).
(4) Starch <=> Maltodextrin. Starch + n H2O <=> (n+1) Maltodextrin (R11261, EC 3.2.1.68). Catalysed by isoamylase: glgX (EEW87_004915), glgX (EEW87_010410).
(5) Maltodextrin <=> 1-alpha-D-[(1->4)-alpha-D-Glucosyl](n-1)-alpha-D-glucopyranoside. Reaction R01824. No gene is listed for this step.
(6) 1-alpha-D-[(1->4)-alpha-D-Glucosyl](n-1)-alpha-D-glucopyranoside <=> alpha,alpha-Trehalose. 1-alpha-D-[(1->4)-alpha-D-Glucosyl](n-1)-alpha-D-glucopyranoside + H2O <=> alpha,alpha-Trehalose + Maltodextrin (R11256, EC 3.2.1.141). Catalysed by maltooligosyltrehalose trehalohydrolase: treZ (EEW87_008755).

## Molybdenum cofactor biosynthesis, GTP => molybdenum cofactor (module M00880, partly present)
(1) GTP <=> (8S)-3',8-Cyclo-7,8-dihydroguanosine 5'-triphosphate. GTP + S-Adenosyl-L-methionine + Reduced acceptor <=> (8S)-3',8-Cyclo-7,8-dihydroguanosine 5'-triphosphate + 5'-Deoxyadenosine + L-Methionine + Acceptor (R09394, EC 4.1.99.22). Catalysed by GTP 3',8-cyclase: moaA (EEW87_004850).
(2) (8S)-3',8-Cyclo-7,8-dihydroguanosine 5'-triphosphate <=> Precursor Z. (8S)-3',8-Cyclo-7,8-dihydroguanosine 5'-triphosphate + H2O <=> Precursor Z + Diphosphate (R11372, EC 4.6.1.17). Catalysed by cyclic pyranopterin monophosphate synthase: moaC (EEW87_004865).
(3) Precursor Z <=> Molybdopterin. Precursor Z + 2 Thiocarboxy-[sulfur-carrier protein] <=> Molybdopterin + 2 Sulfur-carrier protein (R09395, EC 2.8.1.12). Catalysed by molybdopterin synthase catalytic subunit: EEW87_004845.
(4) Molybdopterin <=> Adenylated molybdopterin. Reaction R09726. No gene is listed for this step.
(5) Adenylated molybdopterin <=> Molybdoenzyme molybdenum cofactor. Adenylated molybdopterin + Molybdate <=> Molybdoenzyme molybdenum cofactor + AMP + H2O (R09735, EC 2.10.1.1). Catalysed by molybdopterin molybdotransferase: EEW87_004870.

## GABA (gamma-Aminobutyrate) shunt (module M00027, partly present)
(1) L-Glutamate <=> 4-Aminobutanoate. Reaction R00261. No gene is listed for this step.
(2) 4-Aminobutanoate <=> Succinate semialdehyde. 4-Aminobutanoate + 2-Oxoglutarate <=> Succinate semialdehyde + L-Glutamate (R01648, EC 2.6.1.19). Catalysed by 4-aminobutyrate aminotransferase / (S)-3-amino-2-methylpropionate transaminase / 5-aminovalerate transaminase: gabT (EEW87_013300).
(3) Succinate semialdehyde <=> Succinate. Succinate semialdehyde + NAD+ + H2O <=> Succinate + NADH + H+ (R00713, EC 1.2.1.16). Catalysed by succinate-semialdehyde dehydrogenase / glutarate-semialdehyde dehydrogenase: EEW87_003360, EEW87_009670. Alternatively: Succinate semialdehyde + NADP+ + H2O <=> Succinate + NADPH + H+ (R00714, EC 1.2.1.16, 1.2.1.79). Catalysed by succinate-semialdehyde dehydrogenase / glutarate-semialdehyde dehydrogenase: EEW87_003360, EEW87_009670.

## C1-unit interconversion, prokaryotes (module M00140, partly present)
(1) Tetrahydrofolate <=> 5,10-Methylenetetrahydrofolate. Reaction R00945 (EEW87_010610), as in step 1 of module M00346.
(2) 5,10-Methylenetetrahydrofolate <=> 5,10-Methenyltetrahydrofolate. 5,10-Methylenetetrahydrofolate + NADP+ <=> 5,10-Methenyltetrahydrofolate + NADPH (R01220, EC 1.5.1.5). Catalysed by methylenetetrahydrofolate dehydrogenase (NADP+) / methenyltetrahydrofolate cyclohydrolase: EEW87_003530.
(3) 5,10-Methenyltetrahydrofolate <=> 10-Formyltetrahydrofolate. 5,10-Methenyltetrahydrofolate + H2O <=> 10-Formyltetrahydrofolate + H+ (R01655, EC 3.5.4.9). Catalysed by methylenetetrahydrofolate dehydrogenase (NADP+) / methenyltetrahydrofolate cyclohydrolase: EEW87_003530.
(4) 10-Formyltetrahydrofolate <=> Tetrahydrofolate. Reaction R00943. No gene is listed for this step.

## Assimilatory sulfate reduction, sulfate => H2S (module M00176, partly present)
(1) Sulfate <=> Adenylyl sulfate. ATP + Sulfate <=> Diphosphate + Adenylyl sulfate (R00529, EC 2.7.7.4). Catalysed by sulfate adenylyltransferase subunit 1: EEW87_010870; sulfate adenylyltransferase subunit 2: cysD (EEW87_010865).
(2) Adenylyl sulfate <=> 3'-Phosphoadenylyl sulfate. Reaction R00509. No gene is listed for this step.
(3) 3'-Phosphoadenylyl sulfate <=> Sulfite. Thioredoxin + 3'-Phosphoadenylyl sulfate <=> Thioredoxin disulfide + Sulfite + Adenosine 3',5'-bisphosphate (R02021, EC 1.8.4.8). Catalysed by phosphoadenosine phosphosulfate reductase: EEW87_007155.
(4) Sulfite <=> Hydrogen sulfide. Hydrogen sulfide + 6 Oxidized ferredoxin + 3 H2O <=> Sulfite + 6 Reduced ferredoxin + 6 H+ (R00859, EC 1.8.7.1). Catalysed by sulfite reductase (ferredoxin): EEW87_007145.

## Denitrification, nitrate => nitrogen (module M00529, partly present)
(1) Nitrate <=> Nitrite. Reaction R00798 (EEW87_004575, EEW87_004895, narH, EEW87_004580, narI), as in step 1 of module M00530.
(2) Nitrite <=> Nitric oxide. Nitric oxide + H2O + Ferricytochrome c <=> Nitrite + Ferrocytochrome c + H+ (R00783, EC 1.7.2.1). Catalysed by nitrite reductase (NO-forming): EEW87_000520. Alternatively: Nitric oxide + H2O + Oxidized azurin <=> Nitrite + Reduced azurin + H+ (R00785, EC 1.7.2.1). Catalysed by nitrite reductase (NO-forming): EEW87_000520.
(3) Nitric oxide <=> Nitrous oxide. Reaction R00294. No gene is listed for this step.
(4) Nitrous oxide <=> Nitrogen. Reaction R02804. No gene is listed for this step.

## Isoleucine biosynthesis, pyruvate => 2-oxobutanoate (module M00535, partly present)
(1) Pyruvate <=> (R)-2-Methylmalate. Reaction R07399. No gene is listed for this step.
(2) (R)-2-Methylmalate <=> 2-Methylmaleate. (R)-2-Methylmalate <=> 2-Methylmaleate + H2O (R03896, EC 4.2.1.35). Catalysed by 3-isopropylmalate/(R)-2-methylmalate dehydratase large subunit: leuC; 3-isopropylmalate/(R)-2-methylmalate dehydratase small subunit: leuD.
(3) 2-Methylmaleate <=> D-erythro-3-Methylmalate. 2-Methylmaleate + H2O <=> D-erythro-3-Methylmalate (R03898, EC 4.2.1.35). Catalysed by 3-isopropylmalate/(R)-2-methylmalate dehydratase large subunit: leuC; 3-isopropylmalate/(R)-2-methylmalate dehydratase small subunit: leuD.
(4) D-erythro-3-Methylmalate <=> 2-Oxobutanoate. 2-Oxobutanoate + CO2 + NADH + H+ <=> D-erythro-3-Methylmalate + NAD+ (R00994, EC 1.1.1.85). Catalysed by 3-isopropylmalate dehydrogenase: EEW87_010205.

## Galactose degradation, Leloir pathway, galactose => alpha-D-glucose-1P (module M00632, partly present)
(1) D-Galactose <=> alpha-D-Galactose (R10619, EC 5.1.3.3). Catalysed by aldose 1-epimerase: EEW87_013115.
(2) alpha-D-Galactose <=> alpha-D-Galactose 1-phosphate. ATP + alpha-D-Galactose <=> ADP + alpha-D-Galactose 1-phosphate (R01092, EC 2.7.1.6). Catalysed by galactokinase: galK (EEW87_003585).
(3) alpha-D-Galactose 1-phosphate + UDP-glucose <=> UDP-alpha-D-galactose + D-Glucose 1-phosphate. Reaction R00955. No gene is listed for this step.
(4) UDP-alpha-D-galactose <=> UDP-glucose. UDP-glucose <=> UDP-alpha-D-galactose (R00291, EC 5.1.3.2). Catalysed by UDP-glucose 4-epimerase: EEW87_002880, galE (EEW87_010955).

## Guanine ribonucleotide degradation, GMP => Urate (module M00959, partly present)
(1) GMP <=> Guanosine. GMP + H2O <=> Guanosine + Orthophosphate (R01227, EC 3.1.3.5). Catalysed by 5'-nucleotidase: EEW87_008990; 5'-nucleotidase: EEW87_014700.
(2) Guanosine <=> Guanine. Guanosine + Orthophosphate <=> Guanine + alpha-D-Ribose 1-phosphate (R02147, EC 2.4.2.1). Catalysed by purine-nucleoside phosphorylase: EEW87_003680; purine-nucleoside/S-methyl-5'-thioadenosine phosphorylase / adenosine deaminase: pgeF.
(3) Guanine <=> Xanthine. Reaction R01676. No gene is listed for this step.
(4) Xanthine <=> Urate. Reaction R02103 (EEW87_014320, EEW87_014325, EEW87_014330), as in step 7 of module M00958.

## Thiamine biosynthesis, archaea, AIR (+ NAD+) => TMP/TPP (module M00896, partly present)
(1) Glycine + NAD+ <=> ADP-5-ethyl-4-methylthiazole-2-carboxylate. Reaction R12026. No gene is listed for this step.
(2) ADP-5-ethyl-4-methylthiazole-2-carboxylate <=> 2-(2-Carboxy-4-methylthiazol-5-yl)ethyl phosphate. Reaction R10711. No gene is listed for this step.
(3) New starting compound: Aminoimidazole ribotide <=> 4-Amino-2-methyl-5-(phosphooxymethyl)pyrimidine. Reaction R03472. No gene is listed for this step.
(4) 4-Amino-2-methyl-5-(phosphooxymethyl)pyrimidine <=> 4-Amino-5-hydroxymethyl-2-methylpyrimidine diphosphate. Reaction R04509 (thiD), as in step 3 of module M00899.
(5) 4-Amino-5-hydroxymethyl-2-methylpyrimidine diphosphate + 2-(2-Carboxy-4-methylthiazol-5-yl)ethyl phosphate <=> Thiamin monophosphate. 4-Amino-5-hydroxymethyl-2-methylpyrimidine diphosphate + 2-(2-Carboxy-4-methylthiazol-5-yl)ethyl phosphate <=> Thiamin monophosphate + Diphosphate + CO2 (R10712, EC 2.5.1.3). Catalysed by thiamine-phosphate pyrophosphorylase: thiE.
(6) Thiamin monophosphate <=> Thiamin diphosphate. ATP + Thiamin monophosphate <=> ADP + Thiamin diphosphate (R00617, EC 2.7.4.16). Catalysed by thiamine-monophosphate kinase: thiL (EEW87_010090).

## GDP-DDmanHep biosynthesis, sedoheptulose-7P => GDP-DDmanHep (module M01028, partly present)
(1) Sedoheptulose 7-phosphate <=> D-glycero-alpha-D-manno-Heptose 7-phosphate (R09769, EC 5.3.1.28). Catalysed by D-sedoheptulose 7-phosphate isomerase: EEW87_006830.
(2) D-glycero-alpha-D-manno-Heptose 7-phosphate <=> D-glycero-alpha-D-manno-Heptose 1,7-bisphosphate. D-glycero-alpha-D-manno-Heptose 7-phosphate + ATP <=> D-glycero-alpha-D-manno-Heptose 1,7-bisphosphate + ADP (R09770, EC 2.7.1.168). Catalysed by D-glycero-alpha-D-manno-heptose-7-phosphate kinase: EEW87_006825.
(3) D-glycero-alpha-D-manno-Heptose 1,7-bisphosphate <=> D-glycero-alpha-D-manno-Heptose 1-phosphate. D-glycero-alpha-D-manno-Heptose 1,7-bisphosphate + H2O <=> D-glycero-alpha-D-manno-Heptose 1-phosphate + Orthophosphate (R09771, EC 3.1.3.83). Catalysed by D-glycero-D-manno-heptose 1,7-bisphosphate phosphatase: EEW87_006835.
(4) D-glycero-alpha-D-manno-Heptose 1-phosphate <=> GDP-D-glycero-alpha-D-manno-heptose. Reaction R09772. No gene is listed for this step.

## Glutathione biosynthesis, glutamate => glutathione (module M00118, partly present)
(1) L-Glutamate <=> gamma-L-Glutamyl-L-cysteine. ATP + L-Glutamate + L-Cysteine <=> ADP + Orthophosphate + gamma-L-Glutamyl-L-cysteine (R00894, EC 6.3.2.2). Catalysed by glutamate---cysteine ligase / carboxylate-amine ligase: EEW87_011665.
(2) gamma-L-Glutamyl-L-cysteine <=> Glutathione. ATP + gamma-L-Glutamyl-L-cysteine + Glycine <=> ADP + Orthophosphate + Glutathione (R00497, EC 6.3.2.3). Catalysed by glutathione synthase: EEW87_000200.

## Glycogen degradation, glycogen => glucose-6P (module M00855, partly present)
(1) Starch <=> D-Glucose 1-phosphate. Starch + Orthophosphate <=> Amylose + D-Glucose 1-phosphate (R02111, EC 2.4.1.1). Catalysed by glycogen phosphorylase: glgP (EEW87_010420); 4-alpha-glucanotransferase: malQ (EEW87_011495).
(2) D-Glucose 1-phosphate <=> D-Glucose 6-phosphate (R08639, EC 5.4.2.2). Catalysed by phosphoglucomutase: EEW87_001150.

## Further reactions
  Acetoacetyl-[acp] <=> (3R)-3-Hydroxybutanoyl-[acyl-carrier protein]. (3R)-3-Hydroxybutanoyl-[acyl-carrier protein] + NADP+ <=> Acetoacetyl-[acp] + NADPH + H+ (R04533, EC 1.1.1.100). Catalysed by 3-oxoacyl-[acyl-carrier protein] reductase: EEW87_005730, EEW87_007945, EEW87_012130.
  Butyryl-[acp] + Malonyl-[acyl-carrier protein] <=> 3-Oxohexanoyl-[acp]. Butyryl-[acp] + Malonyl-[acyl-carrier protein] <=> 3-Oxohexanoyl-[acp] + CO2 + Acyl-carrier protein (R04952, EC 2.3.1.179). Catalysed by 3-oxoacyl-[acyl-carrier-protein] synthase II: fabF.
  3-Oxohexanoyl-[acp] <=> (3R)-3-Hydroxyhexanoyl-[acyl-carrier protein]. (3R)-3-Hydroxyhexanoyl-[acyl-carrier protein] + NADP+ <=> 3-Oxohexanoyl-[acp] + NADPH + H+ (R04953, EC 1.1.1.100). Catalysed by 3-oxoacyl-[acyl-carrier protein] reductase: EEW87_005730, EEW87_007945, EEW87_012130.
  Hexanoyl-[acp] + Malonyl-[acyl-carrier protein] <=> 3-Oxooctanoyl-[acp]. Hexanoyl-[acp] + Malonyl-[acyl-carrier protein] <=> 3-Oxooctanoyl-[acp] + CO2 + Acyl-carrier protein (R04957, EC 2.3.1.179). Catalysed by 3-oxoacyl-[acyl-carrier-protein] synthase II: fabF.
  3-Oxooctanoyl-[acp] <=> (3R)-3-Hydroxyoctanoyl-[acyl-carrier protein]. (3R)-3-Hydroxyoctanoyl-[acyl-carrier protein] + NADP+ <=> 3-Oxooctanoyl-[acp] + NADPH + H+ (R04536, EC 1.1.1.100). Catalysed by 3-oxoacyl-[acyl-carrier protein] reductase: EEW87_005730, EEW87_007945, EEW87_012130.
  Octanoyl-[acp] + Malonyl-[acyl-carrier protein] <=> 3-Oxodecanoyl-[acp]. Octanoyl-[acp] + Malonyl-[acyl-carrier protein] <=> 3-Oxodecanoyl-[acp] + CO2 + Acyl-carrier protein (R04960, EC 2.3.1.179). Catalysed by 3-oxoacyl-[acyl-carrier-protein] synthase II: fabF.
  3-Oxodecanoyl-[acp] <=> (3R)-3-Hydroxydecanoyl-[acyl-carrier protein]. (3R)-3-Hydroxydecanoyl-[acyl-carrier protein] + NADP+ <=> 3-Oxodecanoyl-[acp] + NADPH (R04534, EC 1.1.1.100). Catalysed by 3-oxoacyl-[acyl-carrier protein] reductase: EEW87_005730, EEW87_007945, EEW87_012130.
  Decanoyl-[acp] + Malonyl-[acyl-carrier protein] <=> 3-Oxododecanoyl-[acp]. Decanoyl-[acp] + Malonyl-[acyl-carrier protein] <=> 3-Oxododecanoyl-[acp] + CO2 + Acyl-carrier protein (R04963, EC 2.3.1.179). Catalysed by 3-oxoacyl-[acyl-carrier-protein] synthase II: fabF.
  3-Oxododecanoyl-[acp] <=> (3R)-3-Hydroxydodecanoyl-[acyl-carrier protein]. (3R)-3-Hydroxydodecanoyl-[acyl-carrier protein] + NADP+ <=> 3-Oxododecanoyl-[acp] + NADPH + H+ (R04964, EC 1.1.1.100). Catalysed by 3-oxoacyl-[acyl-carrier protein] reductase: EEW87_005730, EEW87_007945, EEW87_012130.
  Dodecanoyl-[acyl-carrier protein] + Malonyl-[acyl-carrier protein] <=> 3-Oxotetradecanoyl-[acp]. Dodecanoyl-[acyl-carrier protein] + Malonyl-[acyl-carrier protein] <=> 3-Oxotetradecanoyl-[acp] + CO2 + Acyl-carrier protein (R04726, EC 2.3.1.179). Catalysed by 3-oxoacyl-[acyl-carrier-protein] synthase II: fabF.
  3-Oxotetradecanoyl-[acp] <=> (3R)-3-Hydroxytetradecanoyl-[acyl-carrier protein]. (3R)-3-Hydroxytetradecanoyl-[acyl-carrier protein] + NADP+ <=> 3-Oxotetradecanoyl-[acp] + NADPH + H+ (R04566, EC 1.1.1.100). Catalysed by 3-oxoacyl-[acyl-carrier protein] reductase: EEW87_005730, EEW87_007945, EEW87_012130.
  Tetradecanoyl-[acp] + Malonyl-[acyl-carrier protein] <=> 3-Oxohexadecanoyl-[acp]. Tetradecanoyl-[acp] + Malonyl-[acyl-carrier protein] <=> 3-Oxohexadecanoyl-[acp] + CO2 + Acyl-carrier protein (R04968, EC 2.3.1.179). Catalysed by 3-oxoacyl-[acyl-carrier-protein] synthase II: fabF.
  3-Oxohexadecanoyl-[acp] <=> (3R)-3-Hydroxypalmitoyl-[acyl-carrier protein]. (3R)-3-Hydroxypalmitoyl-[acyl-carrier protein] + NADP+ <=> 3-Oxohexadecanoyl-[acp] + NADPH + H+ (R04543, EC 1.1.1.100). Catalysed by 3-oxoacyl-[acyl-carrier protein] reductase: EEW87_005730, EEW87_007945, EEW87_012130.
  (25R)-3alpha,7alpha,12alpha-Trihydroxy-5beta-cholestan-26-oyl-CoA <=> (25S)-3alpha,7alpha,12alpha-Trihydroxy-5beta-cholestan-26-oyl-CoA (R08734, EC 5.1.99.4). Catalysed by alpha-methylacyl-CoA racemase: EEW87_000195.
  (25R)-3alpha,7alpha-Dihydroxy-5beta-cholestanoyl-CoA <=> (25S)-3alpha,7alpha-Dihydroxy-5beta-cholestanoyl-CoA (R08739, EC 5.1.99.4). Catalysed by alpha-methylacyl-CoA racemase: EEW87_000195.
  3-Hydroxypropionyl-CoA <=> Propenoyl-CoA. 3-Hydroxypropionyl-CoA <=> Propenoyl-CoA + H2O (R03045, EC 4.2.1.17). Catalysed by enoyl-CoA hydratase: EEW87_010405.
  (3S)-Citramalyl-CoA <=> Acetyl-CoA + Pyruvate (R00237, EC 4.1.3.25). Catalysed by malyl-CoA/(S)-citramalyl-CoA lyase: EEW87_011295.
  Long-chain trans-2-enoyl-[acyl-carrier protein] => Long-chain acyl-[acyl-carrier protein]. Long-chain acyl-[acyl-carrier protein] + NAD+ <=> Long-chain trans-2-enoyl-[acyl-carrier protein] + NADH + H+ (R13261, EC 1.3.1.118). Catalysed by meromycolic acid enoyl-[acyl-carrier protein] reductase: fabI (EEW87_007195).
  Very-long-chain trans-2-enoyl-[acyl-carrier protein] => Very-long-chain acyl-[acyl-carrier protein]. Very-long-chain acyl-[acyl-carrier protein] + NAD+ <=> Very-long-chain trans-2-enoyl-[acyl-carrier protein] + NADH + H+ (R13265, EC 1.3.1.118). Catalysed by meromycolic acid enoyl-[acyl-carrier protein] reductase: fabI.
  Ultra-long-chain mono-unsaturated trans-2-enoyl-[acyl-carrier protein] <=> Ultra-long-chain mono-unsaturated acyl-[acyl-carrier protein]. Ultra-long-chain mono-unsaturated acyl-[acyl-carrier protein] + NAD+ <=> Ultra-long-chain mono-unsaturated trans-2-enoyl-[acyl-carrier protein] + NADH + H+ (R13269, EC 1.3.1.118). Catalysed by meromycolic acid enoyl-[acyl-carrier protein] reductase: fabI.
  Ultra-long-chain di-unsaturated trans-2-enoyl-[acyl-carrier protein] <=> Ultra-long-chain di-unsaturated acyl-[acyl-carrier protein]. Ultra-long-chain di-unsaturated acyl-[acyl-carrier protein] + NAD+ <=> Ultra-long-chain di-unsaturated trans-2-enoyl-[acyl-carrier protein] + NADH + H+ (R13273, EC 1.3.1.118). Catalysed by meromycolic acid enoyl-[acyl-carrier protein] reductase: fabI.
  OPC8-CoA <=> trans-2-Enoyl-OPC8-CoA. OPC8-CoA + FAD <=> trans-2-Enoyl-OPC8-CoA + FADH2 (R07888, EC 1.3.3.6). Catalysed by acyl-CoA oxidase: EEW87_007960.
  3-Oxo-OPC8-CoA <=> OPC6-CoA. OPC6-CoA + Acetyl-CoA <=> CoA + 3-Oxo-OPC8-CoA (R07891, EC 2.3.1.16). Catalysed by acetyl-CoA acyltransferase: EEW87_012100, EEW87_008250.
  OPC6-CoA <=> trans-2-Enoyl-OPC6-CoA. OPC6-CoA + FAD <=> trans-2-Enoyl-OPC6-CoA + FADH2 (R07892, EC 1.3.3.6). Catalysed by acyl-CoA oxidase: EEW87_007960.
  3-Oxo-OPC6-CoA <=> OPC4-CoA. OPC4-CoA + Acetyl-CoA <=> CoA + 3-Oxo-OPC6-CoA (R07895, EC 2.3.1.16). Catalysed by acetyl-CoA acyltransferase: EEW87_012100, EEW87_008250.
  OPC4-CoA <=> trans-2-Enoyl-OPC4-CoA. OPC4-CoA + FAD <=> trans-2-Enoyl-OPC4-CoA + FADH2 (R07896, EC 1.3.3.6). Catalysed by acyl-CoA oxidase: EEW87_007960.
  3-Oxo-OPC4-CoA <=> (+)-7-Isojasmonic acid CoA. (+)-7-Isojasmonic acid CoA + Acetyl-CoA <=> CoA + 3-Oxo-OPC4-CoA (R07899, EC 2.3.1.16). Catalysed by acetyl-CoA acyltransferase: EEW87_012100, EEW87_008250.
  2-Oxoglutarate <=> L-Glutamate. L-Glutamate + NADP+ + H2O <=> 2-Oxoglutarate + Ammonia + NADPH + H+ (R00248, EC 1.4.1.13, 1.4.1.4). Catalysed by glutamate dehydrogenase (NADP+): EEW87_015875; glutamate synthase (NADPH) large chain: gltB (EEW87_006710); glutamate synthase (NADPH) small chain: gltD (EEW87_006715).
  D-Erythrose 4-phosphate + Glycerone phosphate <=> Sedoheptulose 1,7-bisphosphate. Sedoheptulose 1,7-bisphosphate <=> Glycerone phosphate + D-Erythrose 4-phosphate (R01829, EC 4.1.2.13). Catalysed by fructose-bisphosphate aldolase, class II: EEW87_000415, fbaA.
  5'-Methylthioadenosine <=> 5-Methylthio-D-ribose. 5'-Methylthioadenosine + H2O <=> Adenine + 5-Methylthio-D-ribose (R01401, EC 3.2.2.9). Catalysed by adenosylhomocysteine nucleosidase: EEW87_014170.
  5'-Methylthioadenosine <=> S-Methyl-5-thio-D-ribose 1-phosphate. 5'-Methylthioadenosine + Orthophosphate <=> Adenine + S-Methyl-5-thio-D-ribose 1-phosphate (R01402, EC 2.4.2.28). Catalysed by purine-nucleoside/S-methyl-5'-thioadenosine phosphorylase / adenosine deaminase: pgeF.
  4-Methylthio-2-oxobutanoic acid <=> L-Methionine. 4-Methylthio-2-oxobutanoic acid + L-Glutamate <=> L-Methionine + 2-Oxoglutarate (R07396, EC 2.6.1.57). Catalysed by aromatic-amino-acid transaminase: EEW87_000510.
  Cobalt-sirohydrochlorin <=> Cobalt-factor III. Cobalt-sirohydrochlorin + S-Adenosyl-L-methionine <=> Cobalt-factor III + S-Adenosyl-L-homocysteine (R05808, EC 2.1.1.151). Catalysed by precorrin-2 C20-methyltransferase / precorrin-3B C17-methyltransferase: EEW87_009530.
  Cobalt-precorrin 4 <=> Cobalt-precorrin 5A. Cobalt-precorrin 4 + S-Adenosyl-L-methionine <=> Cobalt-precorrin 5A + S-Adenosyl-L-homocysteine (R05810, EC 2.1.1.271). Catalysed by precorrin-4/cobalt-precorrin-4 C11-methyltransferase: EEW87_009540.
  Cobalt-precorrin 6 <=> Cobalt-dihydro-precorrin 6. Cobalt-precorrin 6 + NADH + H+ <=> Cobalt-dihydro-precorrin 6 + NAD+ (R05812, EC 1.3.1.106). Catalysed by precorrin-6A/cobalt-precorrin-6A reductase: EEW87_009580.
  Cobalt-dihydro-precorrin 6 <=> Cobalt-precorrin 7. Cobalt-dihydro-precorrin 6 + S-Adenosyl-L-methionine <=> Cobalt-precorrin 7 + S-Adenosyl-L-homocysteine + CO2 (R07774, EC 2.1.1.196). Catalysed by precorrin-6B C5,15-methyltransferase / cobalt-precorrin-6B C5,C15-methyltransferase: cbiE.
  Cobalt-precorrin 7 <=> Cobalt-precorrin 8. Cobalt-precorrin 7 + S-Adenosyl-L-methionine <=> Cobalt-precorrin 8 + S-Adenosyl-L-homocysteine (R07775, EC 2.1.1.289). Catalysed by precorrin-6B C5,15-methyltransferase / cobalt-precorrin-6B C5,C15-methyltransferase: cbiE.
  Cobalt-precorrin 8 <=> Cobyrinate (R05814, EC 5.4.99.60). Catalysed by precorrin-8X/cobalt-precorrin-8 methylmutase: EEW87_009525.
  Cobyrinate <=> Cob(II)yrinate a,c diamide. Cobyrinate + 2 L-Glutamine + 2 ATP + 2 H2O <=> Cob(II)yrinate a,c diamide + 2 L-Glutamate + 2 ADP + 2 Orthophosphate (R05815, EC 6.3.5.11). Catalysed by cobyrinic acid a,c-diamide synthase: EEW87_009560.
  Geranylgeranyl diphosphate <=> Prephytoene diphosphate. 2 Geranylgeranyl diphosphate <=> Diphosphate + Prephytoene diphosphate (R02065, EC 2.5.1.32). Catalysed by 15-cis-phytoene synthase: EEW87_16430.
  Prephytoene diphosphate <=> 15-cis-Phytoene. Prephytoene diphosphate <=> Diphosphate + 15-cis-Phytoene (R04218, EC 2.5.1.32). Catalysed by 15-cis-phytoene synthase: EEW87_16430.
  Phosphoenolpyruvate <=> Pyruvate. ATP + Pyruvate <=> ADP + Phosphoenolpyruvate (R00200, EC 2.7.1.40). Catalysed by pyruvate kinase: pyk (EEW87_006720).
